Pathway: Metabolic pathways - Trichothermofontia sichuanensis (part 2 of 6)
KEGG pathway tsz01100
Organism: Trichothermofontia sichuanensis (Prokaryotes > Bacteria > Cyanobacteriota > Trichothermofontia)
Derived from the reference map by orthology, which does not show that the pathway is active here.

Lysine biosynthesis, DAP aminotransferase pathway, aspartate => lysine (module M00527, complete in this genome):
3. L-Aspartate 4-semialdehyde <=> (2S,4S)-4-Hydroxy-2,3,4,5-tetrahydrodipicolinate. L-Aspartate 4-semialdehyde + Pyruvate <=> (2S,4S)-4-Hydroxy-2,3,4,5-tetrahydrodipicolinate + H2O (R10147, EC 4.3.3.7). Catalysed by 4-hydroxy-tetrahydrodipicolinate synthase: dapA (OOK60_06440).
4. (2S,4S)-4-Hydroxy-2,3,4,5-tetrahydrodipicolinate <=> 2,3,4,5-Tetrahydrodipicolinate. 2,3,4,5-Tetrahydrodipicolinate + NAD+ + H2O <=> (2S,4S)-4-Hydroxy-2,3,4,5-tetrahydrodipicolinate + NADH + H+ (R04198, EC 1.17.1.8). Catalysed by 4-hydroxy-tetrahydrodipicolinate reductase: dapB (OOK60_06160). Alternatively: 2,3,4,5-Tetrahydrodipicolinate + NADP+ + H2O <=> (2S,4S)-4-Hydroxy-2,3,4,5-tetrahydrodipicolinate + NADPH + H+ (R04199, EC 1.17.1.8). Catalysed by 4-hydroxy-tetrahydrodipicolinate reductase: dapB.
5. 2,3,4,5-Tetrahydrodipicolinate <=> LL-2,6-Diaminoheptanedioate. LL-2,6-Diaminoheptanedioate + 2-Oxoglutarate <=> 2,3,4,5-Tetrahydrodipicolinate + L-Glutamate + H2O (R07613, EC 2.6.1.83). Catalysed by LL-diaminopimelate aminotransferase: OOK60_18370.
6. LL-2,6-Diaminoheptanedioate <=> meso-2,6-Diaminoheptanedioate (R02735, EC 5.1.1.7). Catalysed by diaminopimelate epimerase: dapF (OOK60_05020).
7. meso-2,6-Diaminoheptanedioate <=> L-Lysine. meso-2,6-Diaminoheptanedioate <=> L-Lysine + CO2 (R00451, EC 4.1.1.20). Catalysed by diaminopimelate decarboxylase: lysA (OOK60_00525).

Citrate cycle, first carbon oxidation, oxaloacetate => 2-oxoglutarate (module M00010, complete in this genome):
1. Oxaloacetate + Acetyl-CoA <=> Citrate. Citrate + CoA <=> Acetyl-CoA + H2O + Oxaloacetate (R00351, EC 2.3.3.1). Catalysed by citrate synthase: OOK60_16780.
2. Citrate <=> Isocitrate. Citrate <=> cis-Aconitate + H2O (R01325, EC 4.2.1.3). Catalysed by aconitate hydratase: acnA (OOK60_14740). Then: Isocitrate <=> cis-Aconitate + H2O (R01900, EC 4.2.1.3). Catalysed by aconitate hydratase: acnA. Alternatively: Citrate <=> Isocitrate (R01324, EC 4.2.1.3). Catalysed by aconitate hydratase: acnA.
3. Isocitrate <=> 2-Oxoglutarate. Isocitrate + NADP+ <=> Oxalosuccinate + NADPH + H+ (R01899, EC 1.1.1.42). Catalysed by isocitrate dehydrogenase: OOK60_01155. Then: Oxalosuccinate <=> 2-Oxoglutarate + CO2 (R00268, EC 1.1.1.42). Catalysed by isocitrate dehydrogenase: OOK60_01155. Alternatively: Isocitrate + NADP+ <=> 2-Oxoglutarate + CO2 + NADPH + H+ (R00267, EC 1.1.1.42). Catalysed by isocitrate dehydrogenase: OOK60_01155.

UDP-MurNAc biosynthesis, Fru-6P => UDP-MurNAc (module M00995, complete in this genome):
1. D-Fructose 6-phosphate <=> D-Glucosamine 6-phosphate. L-Glutamine + D-Fructose 6-phosphate <=> L-Glutamate + D-Glucosamine 6-phosphate (R00768, EC 2.6.1.16). Catalysed by glutamine---fructose-6-phosphate transaminase (isomerizing): glmS (OOK60_06010).
2. D-Glucosamine 6-phosphate <=> alpha-D-Glucosamine 1-phosphate. alpha-D-Glucosamine 1-phosphate <=> D-Glucosamine 6-phosphate (R02060, EC 5.4.2.10). Catalysed by phosphoglucosamine mutase: glmM (OOK60_14215).
3. alpha-D-Glucosamine 1-phosphate <=> N-Acetyl-alpha-D-glucosamine 1-phosphate. Acetyl-CoA + alpha-D-Glucosamine 1-phosphate <=> CoA + N-Acetyl-alpha-D-glucosamine 1-phosphate (R05332, EC 2.3.1.157). Catalysed by bifunctional UDP-N-acetylglucosamine pyrophosphorylase / glucosamine-1-phosphate N-acetyltransferase: glmU (OOK60_08665).
4. N-Acetyl-alpha-D-glucosamine 1-phosphate <=> UDP-N-acetyl-alpha-D-glucosamine. UTP + N-Acetyl-alpha-D-glucosamine 1-phosphate <=> Diphosphate + UDP-N-acetyl-alpha-D-glucosamine (R00416, EC 2.7.7.23). Catalysed by bifunctional UDP-N-acetylglucosamine pyrophosphorylase / glucosamine-1-phosphate N-acetyltransferase: glmU.
5. UDP-N-acetyl-alpha-D-glucosamine <=> UDP-N-acetyl-3-(1-carboxyvinyl)-D-glucosamine. Phosphoenolpyruvate + UDP-N-acetyl-alpha-D-glucosamine <=> UDP-N-acetyl-3-(1-carboxyvinyl)-D-glucosamine + Orthophosphate (R00660, EC 2.5.1.7). Catalysed by UDP-N-acetylglucosamine 1-carboxyvinyltransferase: murA (OOK60_04745).
6. UDP-N-acetyl-3-(1-carboxyvinyl)-D-glucosamine <=> UDP-N-acetylmuramate. UDP-N-acetylmuramate + NAD+ <=> UDP-N-acetyl-3-(1-carboxyvinyl)-D-glucosamine + NADH + H+ (R03191, EC 1.3.1.98). Catalysed by UDP-N-acetylmuramate dehydrogenase: murB (OOK60_18600). Alternatively: UDP-N-acetylmuramate + NADP+ <=> UDP-N-acetyl-3-(1-carboxyvinyl)-D-glucosamine + NADPH + H+ (R03192, EC 1.3.1.98). Catalysed by UDP-N-acetylmuramate dehydrogenase: murB.

Tryptophan biosynthesis, chorismate => tryptophan (module M00023, complete in this genome):
1. Chorismate <=> Anthranilate. Chorismate + Ammonia <=> Anthranilate + Pyruvate + H2O (R00985, EC 4.1.3.27). Catalysed by anthranilate synthase component I: OOK60_04575; anthranilate synthase component II: OOK60_13170. Alternatively: Chorismate + L-Glutamine <=> Anthranilate + Pyruvate + L-Glutamate (R00986, EC 4.1.3.27). Catalysed by anthranilate synthase component I: OOK60_04575; anthranilate synthase component II: OOK60_13170.
2. Anthranilate <=> N-(5-Phospho-D-ribosyl)anthranilate. N-(5-Phospho-D-ribosyl)anthranilate + Diphosphate <=> Anthranilate + 5-Phospho-alpha-D-ribose 1-diphosphate (R01073, EC 2.4.2.18). Catalysed by anthranilate phosphoribosyltransferase: trpD (OOK60_09535), trpD (OOK60_11795).
3. N-(5-Phospho-D-ribosyl)anthranilate <=> 1-(2-Carboxyphenylamino)-1-deoxy-D-ribulose 5-phosphate (R03509, EC 5.3.1.24). Catalysed by phosphoribosylanthranilate isomerase: OOK60_03800.
4. 1-(2-Carboxyphenylamino)-1-deoxy-D-ribulose 5-phosphate <=> Indoleglycerol phosphate. 1-(2-Carboxyphenylamino)-1-deoxy-D-ribulose 5-phosphate <=> Indoleglycerol phosphate + CO2 + H2O (R03508, EC 4.1.1.48). Catalysed by indole-3-glycerol phosphate synthase: trpC (OOK60_17150).
5. Indoleglycerol phosphate <=> L-Tryptophan. L-Serine + Indoleglycerol phosphate <=> L-Tryptophan + D-Glyceraldehyde 3-phosphate + H2O (R02722, EC 4.2.1.20). Catalysed by tryptophan synthase alpha chain: trpA (OOK60_17270); tryptophan synthase beta chain: trpB (OOK60_08325).

NAD biosynthesis, aspartate => quinolinate => NAD (module M00115, complete in this genome):
1. L-Aspartate <=> Iminoaspartate. L-Aspartate + Oxygen <=> Iminoaspartate + Hydrogen peroxide (R00481, EC 1.4.3.16). Catalysed by L-aspartate oxidase: nadB (OOK60_16790).
2. Iminoaspartate <=> Quinolinate. Quinolinate + 2 H2O + Orthophosphate <=> Iminoaspartate + Glycerone phosphate (R04292, EC 2.5.1.72). Catalysed by quinolinate synthase: nadA (OOK60_17915).
3. Quinolinate <=> Nicotinate D-ribonucleotide. Nicotinate D-ribonucleotide + Diphosphate + CO2 <=> Quinolinate + 5-Phospho-alpha-D-ribose 1-diphosphate (R03348, EC 2.4.2.19). Catalysed by nicotinate-nucleotide pyrophosphorylase (carboxylating): nadC (OOK60_10640).
4. Nicotinate D-ribonucleotide <=> Deamino-NAD+. ATP + Nicotinate D-ribonucleotide <=> Diphosphate + Deamino-NAD+ (R03005, EC 2.7.7.18). Catalysed by nicotinate-nucleotide adenylyltransferase: OOK60_15130.
5. Deamino-NAD+ <=> NAD+. ATP + Deamino-NAD+ + Ammonia <=> AMP + Diphosphate + NAD+ (R00189, EC 6.3.1.5). Catalysed by NAD+ synthase: nadE (OOK60_01440). Alternatively: ATP + Deamino-NAD+ + L-Glutamine + H2O <=> AMP + Diphosphate + NAD+ + L-Glutamate (R00257, EC 6.3.5.1). Catalysed by NAD+ synthase (glutamine-hydrolysing): OOK60_02130.

Threonine biosynthesis, aspartate => homoserine => threonine (module M00018, complete in this genome):
1. L-Aspartate <=> 4-Phospho-L-aspartate. Reaction R00480 (OOK60_05910), as in step 1 of module M00527.
2. 4-Phospho-L-aspartate <=> L-Aspartate 4-semialdehyde. Reaction R02291 (OOK60_06445), as in step 2 of module M00527.
3. L-Aspartate 4-semialdehyde <=> L-Homoserine. L-Homoserine + NAD+ <=> L-Aspartate 4-semialdehyde + NADH + H+ (R01773, EC 1.1.1.3). Catalysed by homoserine dehydrogenase: OOK60_15875. Alternatively: L-Homoserine + NADP+ <=> L-Aspartate 4-semialdehyde + NADPH + H+ (R01775, EC 1.1.1.3). Catalysed by homoserine dehydrogenase: OOK60_15875.
4. L-Homoserine <=> O-Phospho-L-homoserine. ATP + L-Homoserine <=> ADP + O-Phospho-L-homoserine (R01771, EC 2.7.1.39). Catalysed by homoserine kinase: thrB (OOK60_15560).
5. O-Phospho-L-homoserine <=> L-Threonine. O-Phospho-L-homoserine + H2O <=> L-Threonine + Orthophosphate (R01466, EC 4.2.3.1). Catalysed by threonine synthase: thrC (OOK60_00820), thrC (OOK60_09095), OOK60_16220.

Trehalose biosynthesis, D-glucose-1P => trehalose (module M00565, complete in this genome):
1. D-Glucose 1-phosphate <=> ADP-glucose. ATP + D-Glucose 1-phosphate <=> Diphosphate + ADP-glucose (R00948, EC 2.7.7.27). Catalysed by glucose-1-phosphate adenylyltransferase: OOK60_01345.
2. ADP-glucose <=> Amylose. ADP-glucose + Amylose <=> ADP + Amylose (R02421, EC 2.4.1.21). Catalysed by starch synthase: glgA (OOK60_18195).
3. Amylose <=> Starch (R02110, EC 2.4.1.18). Catalysed by 1,4-alpha-glucan branching enzyme: glgB (OOK60_00915), glgB (OOK60_10245); 1,4-alpha-glucan branching enzyme: OOK60_13700.
4. Starch <=> Maltodextrin. Starch + n H2O <=> (n+1) Maltodextrin (R11261, EC 3.2.1.68). Catalysed by isoamylase: glgX (OOK60_06425), glgX (OOK60_10095), glgX (OOK60_12795).
5. Maltodextrin <=> 1-alpha-D-[(1->4)-alpha-D-Glucosyl](n-1)-alpha-D-glucopyranoside (R01824, EC 5.4.99.15). Catalysed by (1->4)-alpha-D-glucan 1-alpha-D-glucosylmutase: treY (OOK60_09590).
6. 1-alpha-D-[(1->4)-alpha-D-Glucosyl](n-1)-alpha-D-glucopyranoside <=> alpha,alpha-Trehalose. 1-alpha-D-[(1->4)-alpha-D-Glucosyl](n-1)-alpha-D-glucopyranoside + H2O <=> alpha,alpha-Trehalose + Maltodextrin (R11256, EC 3.2.1.141). Catalysed by maltooligosyltrehalose trehalohydrolase: treZ (OOK60_09595).

Ornithine-ammonia cycle (module M00978, complete in this genome):
1. Ammonia <=> L-Glutamine. ATP + L-Glutamate + Ammonia <=> ADP + Orthophosphate + L-Glutamine (R00253, EC 6.3.1.2). Catalysed by glutamine synthetase: glnA (OOK60_11645).
2. L-Glutamine <=> Carbamoyl phosphate. 2 ATP + L-Glutamine + HCO3- + H2O <=> 2 ADP + Orthophosphate + L-Glutamate + Carbamoyl phosphate (R00575, EC 6.3.5.5). Catalysed by carbamoyl-phosphate synthase large subunit: carB (OOK60_06415); carbamoyl-phosphate synthase small subunit: carA (OOK60_08575).
3. Carbamoyl phosphate <=> L-Citrulline. Carbamoyl phosphate + L-Ornithine <=> Orthophosphate + L-Citrulline (R01398, EC 2.1.3.3). Catalysed by ornithine carbamoyltransferase: argF (OOK60_01245).
4. L-Citrulline <=> N-(L-Arginino)succinate. ATP + L-Citrulline + L-Aspartate <=> AMP + Diphosphate + N-(L-Arginino)succinate (R01954, EC 6.3.4.5). Catalysed by argininosuccinate synthase: OOK60_18810.
5. N-(L-Arginino)succinate <=> L-Arginine. N-(L-Arginino)succinate <=> Fumarate + L-Arginine (R01086, EC 4.3.2.1). Catalysed by argininosuccinate lyase: argH (OOK60_07155).
6. L-Arginine <=> CO2 + Ammonia. L-Arginine + 2 H2O <=> L-Ornithine + CO2 + 2 Ammonia (R13308, EC 3.5.3.27). Catalysed by arginine dihydrolase / ornithine cyclodeaminase: OOK60_15505.

Ornithine biosynthesis, glutamate => ornithine (module M00028, complete in this genome):
1. L-Glutamate <=> N-Acetyl-L-glutamate. Acetyl-CoA + L-Glutamate <=> CoA + N-Acetyl-L-glutamate (R00259, EC 2.3.1.1). Catalysed by glutamate N-acetyltransferase / amino-acid N-acetyltransferase: argJ (OOK60_15005).
2. N-Acetyl-L-glutamate <=> N-Acetyl-L-glutamate 5-phosphate. ATP + N-Acetyl-L-glutamate <=> ADP + N-Acetyl-L-glutamate 5-phosphate (R02649, EC 2.7.2.8). Catalysed by acetylglutamate kinase: argB (OOK60_04965).
3. N-Acetyl-L-glutamate 5-phosphate <=> N-Acetyl-L-glutamate 5-semialdehyde. N-Acetyl-L-glutamate 5-semialdehyde + Orthophosphate + NADP+ <=> N-Acetyl-L-glutamate 5-phosphate + NADPH + H+ (R03443, EC 1.2.1.38). Catalysed by N-acetyl-gamma-glutamyl-phosphate reductase: argC (OOK60_02320).
4. N-Acetyl-L-glutamate 5-semialdehyde <=> N-Acetylornithine. N-Acetylornithine + 2-Oxoglutarate <=> N-Acetyl-L-glutamate 5-semialdehyde + L-Glutamate (R02283, EC 2.6.1.11). Catalysed by acetylornithine/N-succinyldiaminopimelate aminotransferase: OOK60_07535.
5. N-Acetylornithine <=> L-Ornithine. N-Acetylornithine + L-Glutamate <=> L-Ornithine + N-Acetyl-L-glutamate (R02282, EC 2.3.1.35). Catalysed by glutamate N-acetyltransferase / amino-acid N-acetyltransferase: argJ.

Guanine ribonucleotide biosynthesis, IMP => GDP,GTP (module M00050, complete in this genome):
1. IMP <=> Xanthosine 5'-phosphate. IMP + NAD+ + H2O <=> Xanthosine 5'-phosphate + NADH + H+ (R01130, EC 1.1.1.205). Catalysed by IMP dehydrogenase: OOK60_14875.
2. Xanthosine 5'-phosphate <=> GMP. ATP + Xanthosine 5'-phosphate + Ammonia <=> AMP + Diphosphate + GMP (R01230, EC 6.3.5.2). Catalysed by GMP synthase (glutamine-hydrolysing): guaA (OOK60_05155). Alternatively: ATP + Xanthosine 5'-phosphate + L-Glutamine + H2O <=> AMP + Diphosphate + GMP + L-Glutamate (R01231, EC 6.3.5.2). Catalysed by GMP synthase (glutamine-hydrolysing): guaA.
3. GMP <=> GDP. ATP + GMP <=> ADP + GDP (R00332, EC 2.7.4.8). Catalysed by guanylate kinase: gmk (OOK60_02365).
4. GDP <=> GTP. ATP + GDP <=> ADP + GTP (R00330, EC 2.7.4.6). Catalysed by nucleoside-diphosphate kinase: ndk (OOK60_12245).

Pyrimidine ribonucleotide biosynthesis, UMP => UDP/UTP,CDP/CTP (module M00052, complete in this genome):
1. UMP <=> UDP. ATP + UMP <=> ADP + UDP (R00158, EC 2.7.4.22). Catalysed by uridylate kinase: pyrH (OOK60_15330).
2. UDP <=> UTP. ATP + UDP <=> ADP + UTP (R00156, EC 2.7.4.6). Catalysed by nucleoside-diphosphate kinase: ndk.
3. UTP <=> CTP. ATP + UTP + Ammonia <=> ADP + Orthophosphate + CTP (R00571, EC 6.3.4.2). Catalysed by CTP synthase: OOK60_01555. Alternatively: ATP + UTP + L-Glutamine + H2O <=> ADP + Orthophosphate + CTP + L-Glutamate (R00573, EC 6.3.4.2). Catalysed by CTP synthase: OOK60_01555.
4. CTP <=> CDP. ATP + CDP <=> ADP + CTP (R00570, EC 2.7.4.6). Catalysed by nucleoside-diphosphate kinase: ndk.

Coenzyme A biosynthesis, pantothenate => CoA (module M00120, complete in this genome):
1. Pantothenate <=> D-4'-Phosphopantothenate. ATP + Pantothenate <=> ADP + D-4'-Phosphopantothenate (R03018, EC 2.7.1.33). Catalysed by type III pantothenate kinase: OOK60_03545.
2. D-4'-Phosphopantothenate <=> (R)-4'-Phosphopantothenoyl-L-cysteine. CTP + D-4'-Phosphopantothenate + L-Cysteine <=> CMP + Diphosphate + (R)-4'-Phosphopantothenoyl-L-cysteine (R04231, EC 6.3.2.5). Catalysed by phosphopantothenoylcysteine decarboxylase / phosphopantothenate---cysteine ligase: coaBC (OOK60_01835).
3. (R)-4'-Phosphopantothenoyl-L-cysteine <=> Pantetheine 4'-phosphate. (R)-4'-Phosphopantothenoyl-L-cysteine <=> Pantetheine 4'-phosphate + CO2 (R03269, EC 4.1.1.36). Catalysed by phosphopantothenoylcysteine decarboxylase / phosphopantothenate---cysteine ligase: coaBC.
4. Pantetheine 4'-phosphate <=> Dephospho-CoA. ATP + Pantetheine 4'-phosphate <=> Diphosphate + Dephospho-CoA (R03035, EC 2.7.7.3). Catalysed by pantetheine-phosphate adenylyltransferase: coaD (OOK60_18055).
5. Dephospho-CoA <=> CoA. ATP + Dephospho-CoA <=> ADP + CoA (R00130, EC 2.7.1.24). Catalysed by dephospho-CoA kinase: coaE (OOK60_13080).

Biotin biosynthesis, pimeloyl-ACP/CoA => biotin (module M00123, complete in this genome):
1. Pimeloyl-[acyl-carrier protein] <=> 8-Amino-7-oxononanoate. Pimeloyl-[acyl-carrier protein] + L-Alanine <=> 8-Amino-7-oxononanoate + Acyl-carrier protein + CO2 (R10124, EC 2.3.1.47). Catalysed by 8-amino-7-oxononanoate synthase: bioF (OOK60_00370).
2. New starting compound: Pimeloyl-CoA <=> 8-Amino-7-oxononanoate. Pimeloyl-CoA + L-Alanine <=> 8-Amino-7-oxononanoate + CoA + CO2 (R03210, EC 2.3.1.47). Catalysed by 8-amino-7-oxononanoate synthase: bioF.
3. 8-Amino-7-oxononanoate <=> 7,8-Diaminononanoate. S-Adenosyl-L-methionine + 8-Amino-7-oxononanoate <=> S-Adenosyl-4-methylthio-2-oxobutanoate + 7,8-Diaminononanoate (R03231, EC 2.6.1.62). Catalysed by adenosylmethionine---8-amino-7-oxononanoate aminotransferase: bioA (OOK60_14725).
4. 7,8-Diaminononanoate <=> Dethiobiotin. ATP + 7,8-Diaminononanoate + CO2 <=> ADP + Orthophosphate + Dethiobiotin (R03182, EC 6.3.3.3). Catalysed by dethiobiotin synthetase: OOK60_06370, bioD (OOK60_14730).
5. Dethiobiotin <=> Biotin. Dethiobiotin + Sulfur donor + 2 S-Adenosyl-L-methionine + 2 e- + 2 H+ <=> Biotin + 2 L-Methionine + 2 5'-Deoxyadenosine (R01078, EC 2.8.1.6). Catalysed by biotin synthase: bioB (OOK60_03670).

Molybdenum cofactor biosynthesis, GTP => molybdenum cofactor (module M00880, complete in this genome):
1. GTP <=> (8S)-3',8-Cyclo-7,8-dihydroguanosine 5'-triphosphate. GTP + S-Adenosyl-L-methionine + Reduced acceptor <=> (8S)-3',8-Cyclo-7,8-dihydroguanosine 5'-triphosphate + 5'-Deoxyadenosine + L-Methionine + Acceptor (R09394, EC 4.1.99.22). Catalysed by GTP 3',8-cyclase: moaA (OOK60_07525).
2. (8S)-3',8-Cyclo-7,8-dihydroguanosine 5'-triphosphate <=> Precursor Z. (8S)-3',8-Cyclo-7,8-dihydroguanosine 5'-triphosphate + H2O <=> Precursor Z + Diphosphate (R11372, EC 4.6.1.17). Catalysed by cyclic pyranopterin monophosphate synthase: moaC (OOK60_10835).
3. Precursor Z <=> Molybdopterin. Precursor Z + 2 Thiocarboxy-[sulfur-carrier protein] <=> Molybdopterin + 2 Sulfur-carrier protein (R09395, EC 2.8.1.12). Catalysed by molybdopterin synthase catalytic subunit: OOK60_01180.
4. Molybdopterin <=> Adenylated molybdopterin. ATP + Molybdopterin <=> Diphosphate + Adenylated molybdopterin (R09726, EC 2.7.7.75). Catalysed by molybdopterin adenylyltransferase: OOK60_04015.
5. Adenylated molybdopterin <=> Molybdoenzyme molybdenum cofactor. Adenylated molybdopterin + Molybdate <=> Molybdoenzyme molybdenum cofactor + AMP + H2O (R09735, EC 2.10.1.1). Catalysed by molybdopterin molybdotransferase: OOK60_15995.

GDP-D-Rha4N biosynthesis, Fru-6P => GDP-D-Rha4N (module M01006, complete in this genome):
1. D-Fructose 6-phosphate <=> D-Mannose 6-phosphate. D-Mannose 6-phosphate <=> D-Fructose 6-phosphate (R00772, EC 5.3.1.8). Catalysed by mannose-6-phosphate isomerase: OOK60_13150.
2. D-Mannose 6-phosphate <=> D-Mannose 1-phosphate (R01818, EC 5.4.2.8). Catalysed by mannose-1-phosphate guanylyltransferase / phosphomannomutase: OOK60_10425.
3. D-Mannose 1-phosphate <=> GDP-mannose. GTP + D-Mannose 1-phosphate <=> Diphosphate + GDP-mannose (R00885, EC 2.7.7.13). Catalysed by mannose-1-phosphate guanylyltransferase: OOK60_10210; mannose-1-phosphate guanylyltransferase: OOK60_03050; mannose-1-phosphate guanylyltransferase / phosphomannomutase: OOK60_10425.
4. GDP-mannose <=> GDP-4-dehydro-6-deoxy-D-mannose. GDP-mannose <=> GDP-4-dehydro-6-deoxy-D-mannose + H2O (R00888, EC 4.2.1.47). Catalysed by GDPmannose 4,6-dehydratase: gmd (OOK60_18080).
5. GDP-4-dehydro-6-deoxy-D-mannose <=> GDP-4-amino-4,6-dideoxy-alpha-D-mannose. GDP-4-amino-4,6-dideoxy-alpha-D-mannose + 2-Oxoglutarate <=> GDP-4-dehydro-6-deoxy-D-mannose + L-Glutamate (R10460, EC 2.6.1.102). Catalysed by perosamine synthetase: OOK60_03910.

Adenine ribonucleotide biosynthesis, IMP => ADP,ATP (module M00049, complete in this genome):
1. IMP <=> N6-(1,2-Dicarboxyethyl)-AMP. GTP + IMP + L-Aspartate <=> GDP + Orthophosphate + N6-(1,2-Dicarboxyethyl)-AMP (R01135, EC 6.3.4.4). Catalysed by adenylosuccinate synthase: OOK60_04715.
2. N6-(1,2-Dicarboxyethyl)-AMP <=> AMP. N6-(1,2-Dicarboxyethyl)-AMP <=> Fumarate + AMP (R01083, EC 4.3.2.2). Catalysed by adenylosuccinate lyase: purB.
3. AMP <=> ADP. ATP + AMP <=> 2 ADP (R00127, EC 2.7.4.3). Catalysed by adenylate kinase: OOK60_08245, OOK60_09805.
4. ADP <=> ATP. ATP + NDP <=> ADP + Nucleoside triphosphate (R00331, EC 2.7.4.6). Catalysed by nucleoside-diphosphate kinase: ndk.

Assimilatory sulfate reduction, sulfate => H2S (module M00176, complete in this genome):
1. Sulfate <=> Adenylyl sulfate. ATP + Sulfate <=> Diphosphate + Adenylyl sulfate (R00529, EC 2.7.7.4). Catalysed by sulfate adenylyltransferase: sat (OOK60_11235).
2. Adenylyl sulfate <=> 3'-Phosphoadenylyl sulfate. ATP + Adenylyl sulfate <=> ADP + 3'-Phosphoadenylyl sulfate (R00509, EC 2.7.1.25). Catalysed by adenylylsulfate kinase: cysC (OOK60_00910).
3. 3'-Phosphoadenylyl sulfate <=> Sulfite. Thioredoxin + 3'-Phosphoadenylyl sulfate <=> Thioredoxin disulfide + Sulfite + Adenosine 3',5'-bisphosphate (R02021, EC 1.8.4.8). Catalysed by phosphoadenosine phosphosulfate reductase: OOK60_07910.
4. Sulfite <=> Hydrogen sulfide. Hydrogen sulfide + 6 Oxidized ferredoxin + 3 H2O <=> Sulfite + 6 Reduced ferredoxin + 6 H+ (R00859, EC 1.8.7.1). Catalysed by sulfite reductase (ferredoxin): sir (OOK60_11575).

Glycine cleavage system (module M00621, complete in this genome):
1. Glycine + Lipoylprotein <=> [Protein]-S8-aminomethyldihydrolipoyllysine + CO2 (R03425, EC 1.4.4.2). Catalysed by glycine cleavage system P protein (glycine dehydrogenase) subunit 1: gcvPA (OOK60_07795); glycine cleavage system P protein (glycine dehydrogenase) subunit 2: gcvPB (OOK60_02565).
2. [Protein]-S8-aminomethyldihydrolipoyllysine + Tetrahydrofolate <=> Dihydrolipoylprotein + 5,10-Methylenetetrahydrofolate + Ammonia (R04125, EC 2.1.2.10). Catalysed by glycine cleavage system T protein (aminomethyltransferase): gcvT (OOK60_00860).
3. Dihydrolipoylprotein <=> Lipoylprotein. Dihydrolipoylprotein + NAD+ <=> Lipoylprotein + NADH + H+ (R03815, EC 1.8.1.4). Catalysed by dihydrolipoyl dehydrogenase: lpdA (OOK60_18630).
4. From the substrate of step 2: Glycine + Tetrahydrofolate <=> Ammonia + 5,10-Methylenetetrahydrofolate. Glycine + Tetrahydrofolate + NAD+ <=> 5,10-Methylenetetrahydrofolate + Ammonia + CO2 + NADH + H+ (R01221, EC 1.4.1.27). Catalysed by glycine cleavage system P protein (glycine dehydrogenase) subunit 1: gcvPA; glycine cleavage system P protein (glycine dehydrogenase) subunit 2: gcvPB; dihydrolipoyl dehydrogenase: lpdA; glycine cleavage system T protein (aminomethyltransferase): gcvT; glycine cleavage system H protein: gcvH (OOK60_18795).

Leucine biosynthesis, 2-oxoisovalerate => 2-oxoisocaproate (module M00432, complete in this genome):
1. 3-Methyl-2-oxobutanoic acid + Acetyl-CoA <=> alpha-Isopropylmalate. alpha-Isopropylmalate + CoA <=> Acetyl-CoA + 3-Methyl-2-oxobutanoic acid + H2O (R01213, EC 2.3.3.13). Catalysed by 2-isopropylmalate synthase: OOK60_00445, cimA (OOK60_15115).
2. alpha-Isopropylmalate => (2R,3S)-3-Isopropylmalate. alpha-Isopropylmalate <=> 2-Isopropylmaleate + H2O (R03968, EC 4.2.1.33). Catalysed by 3-isopropylmalate/(R)-2-methylmalate dehydratase large subunit: leuC (OOK60_15170); 3-isopropylmalate/(R)-2-methylmalate dehydratase small subunit: leuD (OOK60_02005). Then: (2R,3S)-3-Isopropylmalate <=> 2-Isopropylmaleate + H2O (R04001, EC 4.2.1.33). Catalysed by 3-isopropylmalate/(R)-2-methylmalate dehydratase large subunit: leuC; 3-isopropylmalate/(R)-2-methylmalate dehydratase small subunit: leuD.
3. (2R,3S)-3-Isopropylmalate <=> 4-Methyl-2-oxopentanoate. (2R,3S)-3-Isopropylmalate + NAD+ <=> (2S)-2-Isopropyl-3-oxosuccinate + NADH + H+ (R04426, EC 1.1.1.85). Catalysed by 3-isopropylmalate dehydrogenase: leuB (OOK60_16815). Then: 4-Methyl-2-oxopentanoate + CO2 <=> (2S)-2-Isopropyl-3-oxosuccinate (R01652). Non-enzymatic.

Fatty acid biosynthesis, initiation (module M00082, complete in this genome):
1. Acetyl-CoA <=> Malonyl-CoA. ATP + Acetyl-CoA + HCO3- <=> ADP + Orthophosphate + Malonyl-CoA (R00742, EC 6.4.1.2). Catalysed by acetyl-CoA carboxylase, biotin carboxylase subunit: accC (OOK60_01590); acetyl-CoA carboxylase carboxyl transferase subunit alpha: OOK60_04755; acetyl-CoA carboxylase carboxyl transferase subunit beta: accD (OOK60_02210); acetyl-CoA carboxylase biotin carboxyl carrier protein: accB (OOK60_18850).
2. Malonyl-CoA <=> Malonyl-[acyl-carrier protein]. Malonyl-CoA + Acyl-carrier protein <=> CoA + Malonyl-[acyl-carrier protein] (R01626, EC 2.3.1.39). Catalysed by [acyl-carrier-protein] S-malonyltransferase: fabD (OOK60_01335).
3. From the substrate of step 1: Acetyl-CoA <=> Acetyl-[acyl-carrier protein]. Reaction R01624. No gene is listed for this step.
4. Acetyl-[acyl-carrier protein] + Malonyl-[acyl-carrier protein] <=> Acetoacetyl-[acp]. Reaction R04355 (fabF), as in step 1 of module M00083.
Alternative to steps 3-4: Acetyl-CoA + Malonyl-[acyl-carrier protein] <=> Acetoacetyl-[acp]. Acetyl-CoA + Malonyl-[acyl-carrier protein] <=> Acetoacetyl-[acp] + CoA + CO2 (R10707, EC 2.3.1.180). Catalysed by 3-oxoacyl-[acyl-carrier-protein] synthase III: OOK60_12365.

Pyruvate oxidation, pyruvate => acetyl-CoA (module M00307, complete in this genome):
1. Pyruvate + Thiamin diphosphate => 2-(alpha-Hydroxyethyl)thiamine diphosphate. Pyruvate + Thiamin diphosphate <=> 2-(alpha-Hydroxyethyl)thiamine diphosphate + CO2 (R00014, EC 1.2.4.1, 2.2.1.6). Catalysed by pyruvate dehydrogenase E1 component subunit alpha: pdhA (OOK60_11420); pyruvate dehydrogenase E1 component subunit beta: OOK60_16890; acetolactate synthase I/II/III large subunit: OOK60_00940, ilvB (OOK60_15670); acetolactate synthase I/III small subunit: ilvN (OOK60_10765).
2. 2-(alpha-Hydroxyethyl)thiamine diphosphate + Enzyme N6-(lipoyl)lysine <=> [Dihydrolipoyllysine-residue acetyltransferase] S-acetyldihydrolipoyllysine + Thiamin diphosphate (R03270, EC 1.2.4.1). Catalysed by pyruvate dehydrogenase E1 component subunit alpha: pdhA; pyruvate dehydrogenase E1 component subunit beta: OOK60_16890.
3. [Dihydrolipoyllysine-residue acetyltransferase] S-acetyldihydrolipoyllysine => Acetyl-CoA + Enzyme N6-(dihydrolipoyl)lysine. Acetyl-CoA + Enzyme N6-(dihydrolipoyl)lysine <=> CoA + [Dihydrolipoyllysine-residue acetyltransferase] S-acetyldihydrolipoyllysine (R02569, EC 2.3.1.12). Catalysed by pyruvate dehydrogenase E2 component (dihydrolipoyllysine-residue acetyltransferase): OOK60_04135.
Alternative to steps 1-3: Pyruvate <=> Acetyl-CoA. Pyruvate + CoA + NAD+ <=> Acetyl-CoA + CO2 + NADH + H+ (R00209, EC 1.2.1.104). Catalysed by pyruvate dehydrogenase E1 component subunit alpha: pdhA; pyruvate dehydrogenase E1 component subunit beta: OOK60_16890; dihydrolipoyl dehydrogenase: lpdA; pyruvate dehydrogenase E2 component (dihydrolipoyllysine-residue acetyltransferase): OOK60_04135. Alternatively: 2 Reduced ferredoxin + Acetyl-CoA + CO2 + 2 H+ <=> 2 Oxidized ferredoxin + Pyruvate + CoA (R01196, EC 1.2.7.1). Catalysed by pyruvate-ferredoxin/flavodoxin oxidoreductase: nifJ (OOK60_00110). Alternatively: Pyruvate + CoA + Oxidized flavodoxin <=> Acetyl-CoA + CO2 + Reduced flavodoxin (R10866, EC 1.2.8.1). Catalysed by pyruvate-ferredoxin/flavodoxin oxidoreductase: nifJ.
4. Enzyme N6-(dihydrolipoyl)lysine <=> Enzyme N6-(lipoyl)lysine. Enzyme N6-(dihydrolipoyl)lysine + NAD+ <=> Enzyme N6-(lipoyl)lysine + NADH + H+ (R07618, EC 1.8.1.4). Catalysed by dihydrolipoyl dehydrogenase: lpdA.

dTDP-L-Rha biosynthesis, Glc-1P => dTDP-L-Rha (module M00793, complete in this genome):
1. D-Glucose 1-phosphate <=> dTDP-glucose. dTTP + D-Glucose 1-phosphate <=> Diphosphate + dTDP-glucose (R02328, EC 2.7.7.24). Catalysed by glucose-1-phosphate thymidylyltransferase: OOK60_15435.
2. dTDP-glucose <=> dTDP-4-oxo-6-deoxy-D-glucose. dTDP-glucose <=> dTDP-4-oxo-6-deoxy-D-glucose + H2O (R06513, EC 4.2.1.46). Catalysed by dTDP-glucose 4,6-dehydratase: rfbB (OOK60_15695).
3. dTDP-4-oxo-6-deoxy-D-glucose <=> dTDP-4-dehydro-beta-L-rhamnose (R06514, EC 5.1.3.13). Catalysed by dTDP-4-dehydrorhamnose 3,5-epimerase: rfbC (OOK60_15425).
4. dTDP-4-dehydro-beta-L-rhamnose <=> dTDP-L-rhamnose. dTDP-L-rhamnose + NADP+ <=> dTDP-4-dehydro-beta-L-rhamnose + NADPH + H+ (R02777, EC 1.1.1.133). Catalysed by dTDP-4-dehydrorhamnose reductase: rfbD (OOK60_15430).

Lipoic acid biosynthesis, plants and bacteria, octanoyl-ACP => dihydrolipoyl-E2/H (module M00881, complete in this genome):
1. Octanoyl-[acp] <=> [Lipoyl-carrier protein E2]-N6-octanoyl-L-lysine. Octanoyl-[acp] + Lipoyl-carrier protein E2 <=> [Lipoyl-carrier protein E2]-N6-octanoyl-L-lysine + Acyl-carrier protein (R12427, EC 2.3.1.181). Catalysed by lipoyl(octanoyl) transferase: lipB (OOK60_06170).
2. [Lipoyl-carrier protein E2]-N6-octanoyl-L-lysine <=> Enzyme N6-(dihydrolipoyl)lysine. [Lipoyl-carrier protein E2]-N6-octanoyl-L-lysine + [Fe-S] cluster scaffold protein carrying a [4Fe-4S]2+ cluster + 2 S-Adenosyl-L-methionine + 2 Reduced [2Fe-2S] ferredoxin + 8 H+ <=> Enzyme N6-(dihydrolipoyl)lysine + [Fe-S] cluster scaffold protein + 2 Hydrogen sulfide + 4 Fe2+ + 2 L-Methionine + 2 5'-Deoxyadenosine + 2 Oxidized [2Fe-2S] ferredoxin (R12423, EC 2.8.1.8). Catalysed by lipoyl synthase: lipA (OOK60_09445), lipA (OOK60_11875).
3. From the substrate of step 1: Octanoyl-[acp] <=> [Glycine cleavage system H]-N6-octanoyl-L-lysine. Octanoyl-[acp] + Glycine cleavage system H <=> [Glycine cleavage system H]-N6-octanoyl-L-lysine + Acyl-carrier protein (R12428, EC 2.3.1.181). Catalysed by lipoyl(octanoyl) transferase: lipB.
4. [Glycine cleavage system H]-N6-octanoyl-L-lysine <=> Dihydrolipoylprotein. [Glycine cleavage system H]-N6-octanoyl-L-lysine + [Fe-S] cluster scaffold protein carrying a [4Fe-4S]2+ cluster + 2 S-Adenosyl-L-methionine + 2 Reduced [2Fe-2S] ferredoxin + 8 H+ <=> Dihydrolipoylprotein + [Fe-S] cluster scaffold protein + 2 Hydrogen sulfide + 4 Fe2+ + 2 L-Methionine + 2 5'-Deoxyadenosine + 2 Oxidized [2Fe-2S] ferredoxin (R12424, EC 2.8.1.8). Catalysed by lipoyl synthase: lipA.

Zeaxanthin biosynthesis, lycopene => beta-carotene => zeaxanthin (module M01045, complete in this genome):
1. Lycopene <=> gamma-Carotene (R05341, EC 5.5.1.19). Catalysed by lycopene cyclase CruA: OOK60_16945; lycopene cyclase CruP: OOK60_10265.
2. gamma-Carotene <=> beta-Carotene (R03824, EC 5.5.1.19). Catalysed by lycopene cyclase CruA: OOK60_16945; lycopene cyclase CruP: OOK60_10265.
3. beta-Carotene => beta-Cryptoxanthin. beta-Carotene + 2 Reduced ferredoxin + H+ + Oxygen <=> beta-Cryptoxanthin + 2 Oxidized ferredoxin + H2O (R07558, EC 1.14.13.-). Catalysed by beta-carotene hydroxylase: OOK60_07020.
4. beta-Cryptoxanthin => Zeaxanthin. beta-Cryptoxanthin + 2 Reduced ferredoxin + H+ + Oxygen <=> Zeaxanthin + 2 Oxidized ferredoxin + H2O (R07559, EC 1.14.13.-). Catalysed by beta-carotene hydroxylase: OOK60_07020.

C10-C20 isoprenoid biosynthesis, bacteria (module M00364, complete in this genome):
1. Dimethylallyl diphosphate + Isopentenyl diphosphate <=> Geranyl diphosphate. Dimethylallyl diphosphate + Isopentenyl diphosphate <=> Diphosphate + Geranyl diphosphate (R01658, EC 2.5.1.1). Catalysed by geranylgeranyl diphosphate synthase, type II: OOK60_17055.
2. Geranyl diphosphate + Isopentenyl diphosphate <=> trans,trans-Farnesyl diphosphate. Geranyl diphosphate + Isopentenyl diphosphate <=> Diphosphate + trans,trans-Farnesyl diphosphate (R02003, EC 2.5.1.10). Catalysed by geranylgeranyl diphosphate synthase, type II: OOK60_17055.
3. trans,trans-Farnesyl diphosphate + Isopentenyl diphosphate <=> Geranylgeranyl diphosphate. trans,trans-Farnesyl diphosphate + Isopentenyl diphosphate <=> Diphosphate + Geranylgeranyl diphosphate (R02061, EC 2.5.1.29). Catalysed by geranylgeranyl diphosphate synthase, type II: OOK60_17055.

Proline biosynthesis, glutamate => proline (module M00015, complete in this genome):
1. L-Glutamate <=> L-Glutamyl 5-phosphate. ATP + L-Glutamate <=> ADP + L-Glutamyl 5-phosphate (R00239, EC 2.7.2.11). Catalysed by glutamate 5-kinase: proB (OOK60_03225).
2. L-Glutamyl 5-phosphate <=> L-Glutamate 5-semialdehyde. L-Glutamate 5-semialdehyde + Orthophosphate + NADP+ <=> L-Glutamyl 5-phosphate + NADPH + H+ (R03313, EC 1.2.1.41). Catalysed by glutamate-5-semialdehyde dehydrogenase: OOK60_07390, OOK60_13680.
3. L-Glutamate 5-semialdehyde <=> (S)-1-Pyrroline-5-carboxylate. L-Glutamate 5-semialdehyde <=> (S)-1-Pyrroline-5-carboxylate + H2O (R03314). Non-enzymatic.
4. (S)-1-Pyrroline-5-carboxylate <=> L-Proline. L-Proline + NADP+ <=> (S)-1-Pyrroline-5-carboxylate + NADPH + H+ (R01251, EC 1.5.1.2). Catalysed by pyrroline-5-carboxylate reductase: proC (OOK60_10680).

Cysteine biosynthesis, serine => cysteine (module M00021, complete in this genome):
1. L-Serine <=> O-Acetyl-L-serine. L-Serine + Acetyl-CoA <=> O-Acetyl-L-serine + CoA (R00586, EC 2.3.1.30). Catalysed by serine O-acetyltransferase: cysE (OOK60_05645), OOK60_08520, cysE (OOK60_17635).
2. O-Acetyl-L-serine + Hydrogen sulfide <=> L-Cysteine. O-Acetyl-L-serine + Hydrogen sulfide <=> L-Cysteine + Acetate (R00897, EC 2.5.1.47). Catalysed by cysteine synthase: OOK60_06770, cysK (OOK60_11580), cysK (OOK60_12170).

Assimilatory nitrate reduction, nitrate => ammonia (module M00531, complete in this genome):
1. Nitrate <=> Nitrite. Nitrite + H2O + 2 Oxidized ferredoxin <=> Nitrate + 2 Reduced ferredoxin (R00791, EC 1.7.7.2). Catalysed by ferredoxin-nitrate reductase: OOK60_14290.
